# 2-Oxocarboxylic acid metabolism - Cloacibacillus porcorum
KEGG pathway cpor01210
Organism: Cloacibacillus porcorum (Prokaryotes > Bacteria > Synergistota > Cloacibacillus)
The steps and any description are KEGG's general ones. This genome's genes are matched to them by orthology.
Class: Pathway map

2-Oxocarboxylic acids, also called 2-oxo acids and alpha-keto acids, are the most elementary set of metabolites that includes pyruvate (2-oxopropanoate), 2-oxobutanoate, oxaloacetate (2-oxosuccinate) and 2-oxoglutarate. This diagram illustrates the architecture of chain extension and modification reaction modules for 2-oxocarboxylic acids. The chain extension module RM001 is a tricarboxylic pathway where acetyl-CoA derived carbon is used to extend the chain length by one. The chain modification modules RM002 (including RM032) and RM033, together with a reductive amination step (RC00006 or RC00036), generate basic and branched-chain amino acids, respectively. The modification module RM030 is used in the biosynthesis of glucosinolates, a class of plant secondary metabolites, for conversion to oxime followed by addition of thio-glucose moiety. Furthermore, the chain extension from 2-oxoadipate to 2-oxosuberate is followed by coenzyme B biosynthesis in methonogenic archaea.

Valine/isoleucine biosynthesis, pyruvate => valine / 2-oxobutanoate => isoleucine (module M00019, complete in this genome)
Step 1: Pyruvate => (S)-2-Acetolactate. (S)-2-Acetolactate + CO2 <=> 2 Pyruvate (R00226, EC 2.2.1.6). Catalysed by acetolactate synthase I/II/III large subunit: BED41_00950, BED41_01055, BED41_01570, BED41_01795; acetolactate synthase I/III small subunit: BED41_01045.
Step 2: (S)-2-Acetolactate <=> 3-Hydroxy-3-methyl-2-oxobutanoic acid (R05071, EC 1.1.1.86). Catalysed by ketol-acid reductoisomerase: BED41_01050.
Step 3: 3-Hydroxy-3-methyl-2-oxobutanoic acid => (R)-2,3-Dihydroxy-3-methylbutanoate. (R)-2,3-Dihydroxy-3-methylbutanoate + NADP+ <=> 3-Hydroxy-3-methyl-2-oxobutanoic acid + NADPH + H+ (R04440, EC 1.1.1.86). Catalysed by ketol-acid reductoisomerase: BED41_01050.
- Alternative to steps 2-3: (S)-2-Acetolactate => (R)-2,3-Dihydroxy-3-methylbutanoate. (R)-2,3-Dihydroxy-3-methylbutanoate + NADP+ <=> (S)-2-Acetolactate + NADPH + H+ (R04439, EC 1.1.1.86). Catalysed by ketol-acid reductoisomerase: BED41_01050.
Step 4: (R)-2,3-Dihydroxy-3-methylbutanoate => 3-Methyl-2-oxobutanoic acid. (R)-2,3-Dihydroxy-3-methylbutanoate <=> 3-Methyl-2-oxobutanoic acid + H2O (R04441, EC 4.2.1.9). Catalysed by dihydroxy-acid dehydratase: BED41_01060, BED41_03015, BED41_03265, BED41_03915, BED41_12180.
Step 5: 3-Methyl-2-oxobutanoic acid <=> L-Valine. L-Valine + 2-Oxoglutarate <=> 3-Methyl-2-oxobutanoic acid + L-Glutamate (R01214, EC 2.6.1.42). Catalysed by branched-chain amino acid aminotransferase: BED41_03640, BED41_07885, BED41_11505.
Step 6: New starting compound: 2-Oxobutanoate => (S)-2-Aceto-2-hydroxybutanoate. Pyruvate + 2-Oxobutanoate <=> (S)-2-Aceto-2-hydroxybutanoate + CO2 (R08648, EC 2.2.1.6). Catalysed by acetolactate synthase I/II/III large subunit: BED41_00950, BED41_01055, BED41_01570, BED41_01795; acetolactate synthase I/III small subunit: BED41_01045.
Step 7: (S)-2-Aceto-2-hydroxybutanoate <=> (R)-3-Hydroxy-3-methyl-2-oxopentanoate (R05069, EC 1.1.1.86). Catalysed by ketol-acid reductoisomerase: BED41_01050.
Step 8: (R)-3-Hydroxy-3-methyl-2-oxopentanoate => (R)-2,3-Dihydroxy-3-methylpentanoate. (R)-2,3-Dihydroxy-3-methylpentanoate + NADP+ <=> (R)-3-Hydroxy-3-methyl-2-oxopentanoate + NADPH + H+ (R05068, EC 1.1.1.86). Catalysed by ketol-acid reductoisomerase: BED41_01050.
Step 9: (R)-2,3-Dihydroxy-3-methylpentanoate => (S)-3-Methyl-2-oxopentanoic acid. (R)-2,3-Dihydroxy-3-methylpentanoate <=> (S)-3-Methyl-2-oxopentanoic acid + H2O (R05070, EC 4.2.1.9). Catalysed by dihydroxy-acid dehydratase: BED41_01060, BED41_03015, BED41_03265, BED41_03915, BED41_12180.
Step 10: (S)-3-Methyl-2-oxopentanoic acid <=> L-Isoleucine. L-Isoleucine + 2-Oxoglutarate <=> (S)-3-Methyl-2-oxopentanoic acid + L-Glutamate (R02199, EC 2.6.1.42). Catalysed by branched-chain amino acid aminotransferase: BED41_03640, BED41_07885, BED41_11505.

Lysine biosynthesis, mediated by LysW, 2-aminoadipate => lysine (module M00031, complete in this genome)
Step 1: L-2-Aminoadipate => LysW-gamma-L-alpha-aminoadipate. L-2-Aminoadipate + alpha-Aminoadipate carrier protein LysW + ATP <=> LysW-gamma-L-alpha-aminoadipate + ADP + Orthophosphate (R09775, EC 6.3.2.43). Catalysed by [lysine-biosynthesis-protein LysW]---L-2-aminoadipate ligase: BED41_13050.
Step 2: LysW-gamma-L-alpha-aminoadipate => LysW-gamma-L-alpha-aminoadipyl 6-phosphate. LysW-gamma-L-alpha-aminoadipate + ATP <=> LysW-gamma-L-alpha-aminoadipyl 6-phosphate + ADP (R09776, EC 2.7.2.17). Catalysed by [amino group carrier protein]-L-2-aminoadipate/L-glutamate 6-kinase: BED41_13060.
Step 3: LysW-gamma-L-alpha-aminoadipyl 6-phosphate => LysW-gamma-L-alpha-aminoadipate 6-semialdehyde. LysW-gamma-L-alpha-aminoadipyl 6-phosphate + NADPH + H+ <=> LysW-gamma-L-alpha-aminoadipate 6-semialdehyde + NADP+ + Orthophosphate (R09777, EC 1.2.1.103). Catalysed by [amino group carrier protein]-6-phospho-L-2-aminoadipate/5-phospho-L-glutamate reductase: BED41_13055.
Step 4: LysW-gamma-L-alpha-aminoadipate 6-semialdehyde => LysW-gamma-L-lysine. LysW-gamma-L-alpha-aminoadipate 6-semialdehyde + L-Glutamate <=> LysW-gamma-L-lysine + 2-Oxoglutarate (R09778, EC 2.6.1.118). Catalysed by [amino-group carrier protein]-gamma-(L-lysyl/L-ornithyl)-L-glutamate aminotransferase: BED41_13065.
Step 5: LysW-gamma-L-lysine => L-Lysine. LysW-gamma-L-lysine + H2O <=> L-Lysine + alpha-Aminoadipate carrier protein LysW (R09779, EC 3.5.1.130). Catalysed by [amino group carrier protein]-lysine/ornithine hydrolase: BED41_13070.

Ornithine biosynthesis, mediated by LysW, glutamate => ornithine (module M00763, partly present)
Step 1: L-Glutamate => LysW-L-glutamate. Reaction R10929. No gene is listed for this step.
Step 2: LysW-L-glutamate => LysW-L-glutamyl 5-phosphate. LysW-L-glutamate + ATP <=> LysW-L-glutamyl 5-phosphate + ADP (R10930, EC 2.7.2.19). Catalysed by [amino group carrier protein]-L-2-aminoadipate/L-glutamate 6-kinase: BED41_13060.
Step 3: LysW-L-glutamyl 5-phosphate => LysW-L-glutamate 5-semialdehyde. LysW-L-glutamyl 5-phosphate + NADPH + H+ <=> LysW-L-glutamate 5-semialdehyde + NADP+ + Orthophosphate (R10931, EC 1.2.1.106). Catalysed by [amino group carrier protein]-6-phospho-L-2-aminoadipate/5-phospho-L-glutamate reductase: BED41_13055.
Step 4: LysW-L-glutamate 5-semialdehyde => LysW-L-ornithine. LysW-L-glutamate 5-semialdehyde + L-Glutamate <=> LysW-L-ornithine + 2-Oxoglutarate (R10932, EC 2.6.1.-). Catalysed by [amino-group carrier protein]-gamma-(L-lysyl/L-ornithyl)-L-glutamate aminotransferase: BED41_13065.
Step 5: LysW-L-ornithine => L-Ornithine. LysW-L-ornithine + H2O <=> L-Ornithine + alpha-Aminoadipate carrier protein LysW (R10933, EC 3.5.1.132). Catalysed by [amino group carrier protein]-lysine/ornithine hydrolase: BED41_13070.

Leucine biosynthesis, 2-oxoisovalerate => 2-oxoisocaproate (module M00432, partly present)
Step 1: 3-Methyl-2-oxobutanoic acid + Acetyl-CoA => alpha-Isopropylmalate. alpha-Isopropylmalate + CoA <=> Acetyl-CoA + 3-Methyl-2-oxobutanoic acid + H2O (R01213, EC 2.3.3.13). Catalysed by 2-isopropylmalate synthase: BED41_01510.
Step 2: alpha-Isopropylmalate => (2R,3S)-3-Isopropylmalate. alpha-Isopropylmalate <=> 2-Isopropylmaleate + H2O (R03968, EC 4.2.1.33). Catalysed by 3-isopropylmalate/(R)-2-methylmalate dehydratase large subunit: BED41_00580, BED41_02025, BED41_02035; 3-isopropylmalate/(R)-2-methylmalate dehydratase small subunit: BED41_00585, leuD (BED41_02030), BED41_02040. Then: (2R,3S)-3-Isopropylmalate <=> 2-Isopropylmaleate + H2O (R04001, EC 4.2.1.33). Catalysed by 3-isopropylmalate/(R)-2-methylmalate dehydratase large subunit: BED41_00580, BED41_02025, BED41_02035; 3-isopropylmalate/(R)-2-methylmalate dehydratase small subunit: BED41_00585, leuD, BED41_02040.
Step 3: (2R,3S)-3-Isopropylmalate => 4-Methyl-2-oxopentanoate. Reaction R04426 then R01652. No gene is listed for this step.

Further reactions
- (R)-2-Methylmalate => 2-Methylmaleate. (R)-2-Methylmalate <=> 2-Methylmaleate + H2O (R03896, EC 4.2.1.35). Catalysed by 3-isopropylmalate/(R)-2-methylmalate dehydratase large subunit: BED41_00580, BED41_02025, BED41_02035; 3-isopropylmalate/(R)-2-methylmalate dehydratase small subunit: BED41_00585, leuD, BED41_02040.
- 2-Methylmaleate => D-erythro-3-Methylmalate. 2-Methylmaleate + H2O <=> D-erythro-3-Methylmalate (R03898, EC 4.2.1.35). Catalysed by 3-isopropylmalate/(R)-2-methylmalate dehydratase large subunit: BED41_00580, BED41_02025, BED41_02035; 3-isopropylmalate/(R)-2-methylmalate dehydratase small subunit: BED41_00585, leuD, BED41_02040.
- Isocitrate => Oxalosuccinate. Isocitrate + NADP+ <=> Oxalosuccinate + NADPH + H+ (R01899, EC 1.1.1.42). Catalysed by isocitrate dehydrogenase: BED41_03190.
- Oxalosuccinate => 2-Oxoglutarate. Oxalosuccinate <=> 2-Oxoglutarate + CO2 (R00268, EC 1.1.1.42). Catalysed by isocitrate dehydrogenase: BED41_03190.
- Isocitrate => 2-Oxoglutarate. Isocitrate + NADP+ <=> 2-Oxoglutarate + CO2 + NADPH + H+ (R00267, EC 1.1.1.42). Catalysed by isocitrate dehydrogenase: BED41_03190.
- Isocitrate => 2-Oxoglutarate. Isocitrate + NAD+ <=> 2-Oxoglutarate + CO2 + NADH + H+ (R00709, EC 1.1.1.41). Catalysed by isocitrate dehydrogenase (NAD+): BED41_02045.
- L-Aspartate => 4-Phospho-L-aspartate. ATP + L-Aspartate <=> ADP + 4-Phospho-L-aspartate (R00480, EC 2.7.2.4). Catalysed by aspartate kinase: BED41_07035.
- 4-Phospho-L-aspartate => L-Aspartate 4-semialdehyde. L-Aspartate 4-semialdehyde + Orthophosphate + NADP+ <=> 4-Phospho-L-aspartate + NADPH + H+ (R02291, EC 1.2.1.11). Catalysed by aspartate-semialdehyde dehydrogenase: BED41_07040.
- Links 2-Oxoglutarate + L-Phenylalanine and L-Glutamate + Phenylpyruvate. L-Phenylalanine + 2-Oxoglutarate <=> Phenylpyruvate + L-Glutamate (R00694, EC 2.6.1.1). Catalysed by aspartate aminotransferase: BED41_10895.
- Links 2-Oxoglutarate + L-Tyrosine and L-Glutamate + 3-(4-Hydroxyphenyl)pyruvate. L-Tyrosine + 2-Oxoglutarate <=> 3-(4-Hydroxyphenyl)pyruvate + L-Glutamate (R00734, EC 2.6.1.1). Catalysed by aspartate aminotransferase: BED41_10895.
- 2-Oxoglutarate => Succinyl-CoA. 2 Reduced ferredoxin + Succinyl-CoA + CO2 + 2 H+ <=> 2 Oxidized ferredoxin + 2-Oxoglutarate + CoA (R01197, EC 1.2.7.11, 1.2.7.3). Catalysed by 2-oxoglutarate/2-oxoacid ferredoxin oxidoreductase subunit alpha: BED41_08360; 2-oxoglutarate/2-oxoacid ferredoxin oxidoreductase subunit beta: BED41_08355; 2-oxoglutarate ferredoxin oxidoreductase subunit delta: BED41_08365; 2-oxoglutarate ferredoxin oxidoreductase subunit gamma: BED41_08350.
- 2-Oxoadipate <=> L-2-Aminoadipate. L-2-Aminoadipate + 2-Oxoglutarate <=> 2-Oxoadipate + L-Glutamate (R01939, EC 2.6.1.39). Catalysed by 2-aminoadipate transaminase: BED41_01680, BED41_02430, BED41_05005.
- Pyruvate => Acetyl-CoA. 2 Reduced ferredoxin + Acetyl-CoA + CO2 + 2 H+ <=> 2 Oxidized ferredoxin + Pyruvate + CoA (R01196, EC 1.2.7.1, 1.2.7.11). Catalysed by pyruvate ferredoxin oxidoreductase alpha subunit: porA (BED41_12005); pyruvate ferredoxin oxidoreductase beta subunit: BED41_12010; pyruvate ferredoxin oxidoreductase delta subunit: BED41_12000; 2-oxoglutarate/2-oxoacid ferredoxin oxidoreductase subunit alpha: BED41_08360; 2-oxoglutarate/2-oxoacid ferredoxin oxidoreductase subunit beta: BED41_08355; pyruvate-ferredoxin/flavodoxin oxidoreductase: BED41_00350, BED41_01520, BED41_03210.
- Pyruvate => Acetyl-CoA. Pyruvate + CoA + Oxidized flavodoxin <=> Acetyl-CoA + CO2 + Reduced flavodoxin (R10866, EC 1.2.8.1). Catalysed by pyruvate-ferredoxin/flavodoxin oxidoreductase: BED41_00350, BED41_01520, BED41_03210.
- 2-Oxobutanoate => Propanoyl-CoA. 2 Oxidized ferredoxin + 2-Oxobutanoate + CoA <=> 2 Reduced ferredoxin + Propanoyl-CoA + CO2 + 2 H+ (R01199, EC 1.2.7.1). Catalysed by pyruvate ferredoxin oxidoreductase alpha subunit: porA; pyruvate ferredoxin oxidoreductase beta subunit: BED41_12010; pyruvate ferredoxin oxidoreductase delta subunit: BED41_12000.
- 2-Oxobutanoate <=> (S)-2-Aminobutanoate. (S)-2-Aminobutanoate + 2-Oxoglutarate <=> 2-Oxobutanoate + L-Glutamate (R10991, EC 2.6.1.42). Catalysed by branched-chain amino acid aminotransferase: BED41_03640, BED41_07885, BED41_11505.
- Oxaloacetate <=> L-Aspartate. L-Aspartate + 2-Oxoglutarate <=> Oxaloacetate + L-Glutamate (R00355, EC 2.6.1.1). Catalysed by aspartate aminotransferase: BED41_10895.
- alpha-Isopropylmalate => (2R,3S)-3-Isopropylmalate. (2R,3S)-3-Isopropylmalate <=> alpha-Isopropylmalate (R10170, EC 4.2.1.33). Catalysed by 3-isopropylmalate/(R)-2-methylmalate dehydratase large subunit: BED41_00580, BED41_02025, BED41_02035; 3-isopropylmalate/(R)-2-methylmalate dehydratase small subunit: BED41_00585, leuD, BED41_02040.
- 4-Methyl-2-oxopentanoate <=> L-Leucine. L-Leucine + 2-Oxoglutarate <=> 4-Methyl-2-oxopentanoate + L-Glutamate (R01090, EC 2.6.1.42). Catalysed by branched-chain amino acid aminotransferase: BED41_03640, BED41_07885, BED41_11505.
- L-Alanine <=> Pyruvate. L-Alanine + Glyoxylate <=> Pyruvate + Glycine (R00369, EC 2.6.1.44, 2.6.1.-). Catalysed by alanine-glyoxylate transaminase / serine-glyoxylate transaminase / serine-pyruvate transaminase: BED41_14265; 2-aminoadipate transaminase: BED41_01680, BED41_02430, BED41_05005.
- 2-(2'-Methylthio)ethylmalic acid <=> 3-(2'-Methylthio)ethylmalic acid (R08620, EC 4.2.1.170). Catalysed by 3-isopropylmalate/(R)-2-methylmalate dehydratase large subunit: BED41_00580, BED41_02025, BED41_02035.
- Links 2-Oxo-5-methylthiopentanoic acid and Homomethionine. 2-Oxo-5-methylthiopentanoic acid + L-Amino acid <=> Homomethionine + 2-Oxo acid (R08622, EC 2.6.1.-). Catalysed by branched-chain amino acid aminotransferase: BED41_03640, BED41_07885, BED41_11505.
- 2-(3'-Methylthio)propylmalic acid <=> 3-(3'-Methylthio)propylmalic acid (R08624, EC 4.2.1.170). Catalysed by 3-isopropylmalate/(R)-2-methylmalate dehydratase large subunit: BED41_00580, BED41_02025, BED41_02035.
- Links 2-Oxo-6-methylthiohexanoic acid and Dihomomethionine. 2-Oxo-6-methylthiohexanoic acid + L-Amino acid <=> Dihomomethionine + 2-Oxo acid (R08626, EC 2.6.1.-). Catalysed by branched-chain amino acid aminotransferase: BED41_03640, BED41_07885, BED41_11505.
- 2-(4'-Methylthio)butylmalic acid <=> 3-(4'-Methylthio)butylmalic acid (R08628, EC 4.2.1.170). Catalysed by 3-isopropylmalate/(R)-2-methylmalate dehydratase large subunit: BED41_00580, BED41_02025, BED41_02035.
- 2-(5'-Methylthio)pentylmalic acid <=> 3-(5'-Methylthio)pentylmalic acid (R08634, EC 4.2.1.170). Catalysed by 3-isopropylmalate/(R)-2-methylmalate dehydratase large subunit: BED41_00580, BED41_02025, BED41_02035.
- 2-(6'-Methylthio)hexylmalic acid <=> 3-(6'-Methylthio)hexylmalic acid (R08641, EC 4.2.1.170). Catalysed by 3-isopropylmalate/(R)-2-methylmalate dehydratase large subunit: BED41_00580, BED41_02025, BED41_02035.
- 2-(7'-Methylthio)heptylmalic acid <=> 3-(7'-Methylthio)heptylmalic acid (R08645, EC 4.2.1.170). Catalysed by 3-isopropylmalate/(R)-2-methylmalate dehydratase large subunit: BED41_00580, BED41_02025, BED41_02035.

Modules complete in this genome
- Valine/isoleucine biosynthesis, pyruvate => valine / 2-oxobutanoate => isoleucine (M00019)
- Lysine biosynthesis, mediated by LysW, 2-aminoadipate => lysine (M00031)
- Pyruvate oxidation, pyruvate => acetyl-CoA (M00307)

Related pathways
- Citrate cycle (TCA cycle); Arginine biosynthesis; Alanine, aspartate and glutamate metabolism; Glycine, serine and threonine metabolism; Cysteine and methionine metabolism; Valine, leucine and isoleucine biosynthesis; Lysine biosynthesis; Lysine degradation; Pyruvate metabolism; Propanoate metabolism; Methane metabolism
